One subsystem of iAalg (maureencarey/paradigm), a genome-scale metabolic model of an organism or community that the file does not name: 5 reactions and 9 genes.
The model file names no subsystems; reactions are grouped by the subsystem or pathway that their identifiers have in BiGG, VMH, KEGG or MetaCyc, so a group may be only a fragment of its pathway.

reaction | equation | compartment | EC | gene rule | PMID
Nucleoside diphosphate kinase  ATPIDP | ATP + IDP → ADP + ITP | cytoplasm | 2.7.4.6 | - | -
Guanylate cyclase | GTP → 3',5'-Cyclic GMP + H+ + Diphosphate | cytoplasm | 4.6.1.1, 4.6.1.2 | H311_00030 or H311_00434 or H311_00518 or H311_00756 or H311_00780 or H311_00837 or H311_00845 | -
DGTP:pyruvate 2-O-phosphotransferase, cytosol | DGDP + H+ + Phosphoenolpyruvate → DGTP + Pyruvate | cytoplasm | 2.7.1.40 | H311_00091 or H311_02573 | -
ATP:dGDP phosphotransferase, mitochondria | ATP + DGDP + H+ → ADP + DGTP | cytoplasm | 2.7.4.6 | - | -
ATP:GDP phosphotransferase, mitochondria | ATP + GDP + H+ → ADP + GTP | cytoplasm | 2.7.4.6 | - | -

Genes: H311_00030, H311_00434, H311_00518, H311_00756, H311_00780, H311_00837, H311_00845, H311_00091, H311_02573

Subsystem: Purine metabolism